adenosine nucleotides degradation II in an organism or community that the file does not name
Subsystem of IAI1 (AuReMe/MeneVal), a genome-scale metabolic model of an organism or community that the file does not name. It holds 5 reactions and 13 genes.

1. bifunctional UDP-sugar hydrolase and 5'-nucleotidase (AMP-DEPHOSPHORYLATION-RXN)
   AMP + H2O => adenosine + phosphate  (cytosol)
   Genes: (ECIAI1_4596) or (ECIAI1_0483) or (ECIAI1_2365) or (ECIAI1_2845)

2. adenosine deaminase (ADENODEAMIN-RXN)
   adenosine + H+ + H2O => inosine + ammonium  (cytosol)
   Genes: ECIAI1_1674

3. purine-nucleoside phosphorylase (INOPHOSPHOR-RXN)
   inosine + phosphate <=> hypoxanthine + α-D-ribose-1-phosphate  (cytosol)
   Genes: ECIAI1_4607

4. xanthine dehydrogenase (RXN-7682)
   hypoxanthine + NAD+ + H2O => xanthine + NADH + H+  (cytosol)
   Genes: (ECIAI1_2986) or (ECIAI1_2987) or (ECIAI1_2988) or (ECIAI1_2995) or (ECIAI1_0287) or (ECIAI1_0285) or (ECIAI1_0286)

5. xanthine dehydrogenase (RXN0-901)
   xanthine + H2O + NAD+ <=> urate + NADH + H+  (cytosol)
   Genes: (ECIAI1_2986) or (ECIAI1_2987) or (ECIAI1_2988) or (ECIAI1_2995) or (ECIAI1_0287) or (ECIAI1_0285) or (ECIAI1_0286)